One subsystem of iZ_1308 (pascalaldo/bigg_models_data), a genome-scale metabolic model of an organism or community that the file does not name: 23 reactions and 24 genes.

- H2O + D-Erythrose 4-phosphate + Phosphoenolpyruvate -> 2-Dehydro-3-deoxy-D-arabino-heptonate 7-phosphate + Phosphate in the cytosol. 3-deoxy-D-arabino-heptulosonate 7-phosphate synthetase (EC 2.5.1.54), encoded by Z3893 or Z0924 or Z2733.
- 2-Dehydro-3-deoxy-D-arabino-heptonate 7-phosphate -> 3-Dehydroquinate + Phosphate in the cytosol. 3-dehydroquinate synthase (EC 4.2.3.4), encoded by Z4742.
- 3-Dehydroquinate -> 3-Dehydroshikimate + H2O in the cytosol. 3-dehydroquinate dehydratase, irreversible (EC 4.2.1.10), encoded by Z2721.
- NADPH + H+ + 3-Dehydroshikimate <-> Shikimate + NADP+ in the cytosol. shikimate dehydrogenase (EC 1.1.1.25, 1.1.1.282), encoded by Z2720 or Z4652.
- Shikimate + ATP -> Shikimate 5-phosphate + H+ + ADP in the cytosol. shikimate kinase (EC 2.7.1.71), encoded by Z4743 or Z0484.
- Shikimate 5-phosphate + Phosphoenolpyruvate <-> 5-O-(1-Carboxyvinyl)-3-phosphoshikimate + Phosphate in the cytosol. 3-phosphoshikimate 1-carboxyvinyltransferase (EC 2.5.1.19), encoded by Z1254.
- 5-O-(1-Carboxyvinyl)-3-phosphoshikimate -> chorismate + Phosphate in the cytosol. chorismate synthase (EC 4.2.3.5), encoded by Z3592.
- L-Glutamine + chorismate -> Anthranilate + H+ + Pyruvate + L-Glutamate in the cytosol. anthranilate synthase (EC 4.1.3.27), encoded by Z2548 and Z2546m.
- Anthranilate + Acetyl-CoA -> N-Acetylanthranilate + CoA in the cytosol. acetyl-CoA:anthranilate acetyltransferase, encoded by Z2250.
- Anthranilate + 5-Phospho-alpha-D-ribose 1-diphosphate -> Diphosphate + N-(5-Phospho-D-ribosyl)anthranilate in the cytosol. anthranilate phosphoribosyltransferase (EC 2.4.2.18), encoded by Z2548.
- N-(5-Phospho-D-ribosyl)anthranilate -> 1-(2-Carboxyphenylamino)-1-deoxy-D-ribulose 5-phosphate in the cytosol. phosphoribosylanthranilate isomerase (irreversible) (EC 5.3.1.24), encoded by Z2549.
- H+ + 1-(2-Carboxyphenylamino)-1-deoxy-D-ribulose 5-phosphate -> H2O + CO2 + C'-(3-Indolyl)-glycerol 3-phosphate in the cytosol. indole-3-glycerol-phosphate synthase (EC 4.1.1.48), encoded by Z2549.
- L-Serine + C'-(3-Indolyl)-glycerol 3-phosphate -> L-Tryptophan + H2O + Glyceraldehyde 3-phosphate in the cytosol. tryptophan synthase (indoleglycerol phosphate) (EC 4.2.1.20), encoded by Z2551 and Z2550.
- L-Tryptophan + H2O <-> Indole + Ammonium + Pyruvate in the cytosol. Tryptophanase (L-tryptophan) (EC 4.1.99.1), encoded by Z5203.
- Indole + L-Serine -> L-Tryptophan + H2O in the cytosol. tryptophan synthase (indole) (EC 4.2.1.122, 4.2.1.20), encoded by Z2551 and Z2550.
- C'-(3-Indolyl)-glycerol 3-phosphate -> Glyceraldehyde 3-phosphate + Indole in the cytosol. tryptophan synthase (indoleglycerol phosphate) (EC 4.1.2.8, 4.2.1.20), encoded by Z2551 and Z2550.
- L-Phenylalanine + 2-Oxoglutarate <-> Phenylpyruvate + L-Glutamate in the cytosol. phenylalanine transaminase (EC 2.6.1.1, 2.6.1.5, 2.6.1.57), encoded by Z5652 or Z1275 or Z5281.
- L-Tyrosine + 2-Oxoglutarate <-> 3-(4-Hydroxyphenyl)pyruvate + L-Glutamate in the cytosol. tyrosine transaminase (EC 2.6.1.1, 2.6.1.5, 2.6.1.57), encoded by Z5652 or Z1275.
- chorismate -> Prephenate in the cytosol. chorismate mutase (EC 5.4.99.5), encoded by Z3891 or Z3892.
- Prephenate + NAD+ -> NADH + 3-(4-Hydroxyphenyl)pyruvate + CO2 in the cytosol. prephenate dehydrogenase (EC 1.3.1.12), encoded by Z3892.
- Prephenate + H+ -> H2O + Phenylpyruvate + CO2 in the cytosol. prephenate dehydratase (EC 4.2.1.51, 4.2.1.91), encoded by Z3891.
- Quinate + NAD+ <-> 3-Dehydroquinate + 2 H+ + NADH in the cytosol. Quinate dehydrogenase (EC 1.1.1.24, 1.1.1.282), encoded by Z2720.
- Phosphotyrosine + H2O -> L-Tyrosine + Phosphate in the periplasm. phospho-L-tyrosine phosphatase (periplasmic), encoded by Z5654.

Subsystem: Tyrosine, Tryptophan, and Phenylalanine Metabolism